# Degradation of aromatic compounds - Dickeya aquatica
KEGG pathway daq01220
Organism: Dickeya aquatica (Prokaryotes > Bacteria > Enterobacteria > Dickeya)
The steps and any description are KEGG's general ones. This genome's genes are matched to them by orthology.
Class: Pathway map

## Reactions
- 2-Hydroxymuconate <=> gamma-Oxalocrotonate (R03966, EC 5.3.2.6). Catalysed by 4-oxalocrotonate tautomerase: DAQ1742_00103, pptA (DAQ1742_02514), DAQ1742_03395.
- 4-Hydroxy-2-oxopentanoate => Pyruvate + Acetaldehyde. Acetaldehyde + Pyruvate <=> 4-Hydroxy-2-oxopentanoate (R00750, EC 4.1.3.39). Catalysed by 4-hydroxy 2-oxovalerate aldolase: DAQ1742_00820.
- Acetaldehyde => Acetyl-CoA. Acetaldehyde + CoA + NAD+ <=> Acetyl-CoA + NADH + H+ (R00228, EC 1.2.1.10). Catalysed by acetaldehyde dehydrogenase / alcohol dehydrogenase: adhE (DAQ1742_02254).
- 2-Hydroxy-5-methyl-cis,cis-muconate <=> 2-Oxo-5-methyl-cis-muconate (R05389, EC 5.3.2.6). Catalysed by 4-oxalocrotonate tautomerase: DAQ1742_00103, pptA, DAQ1742_03395.
- Phenol => 4-Hydroxybenzoate. 4-Hydroxybenzoate <=> Phenol + CO2 (R01238, EC 4.1.1.61). Catalysed by flavin prenyltransferase: ubiX (DAQ1742_01333).
- epsilon-Caprolactone => 6-Hydroxyhexanoic acid. epsilon-Caprolactone + H2O <=> 6-Hydroxyhexanoic acid (R03751, EC 3.1.1.83). Catalysed by epsilon-lactone hydrolase: DAQ1742_03296.
- (4R,7R)-4-Isopropenyl-7-methyl-2-oxo-oxepanone => (3R)-6-Hydroxy-3-isopropenyl-heptanoate. (4R,7R)-4-Isopropenyl-7-methyl-2-oxo-oxepanone + H2O <=> (3R)-6-Hydroxy-3-isopropenyl-heptanoate (R06390, EC 3.1.1.83). Catalysed by epsilon-lactone hydrolase: DAQ1742_03296.
- 1-Hydroxymethylnaphthalene => 1-Naphthaldehyde. 1-Hydroxymethylnaphthalene + NAD+ <=> 1-Naphthaldehyde + NADH + H+ (R06917, EC 1.1.1.1). Catalysed by S-(hydroxymethyl)glutathione dehydrogenase / alcohol dehydrogenase: adhC (DAQ1742_02012); acetaldehyde dehydrogenase / alcohol dehydrogenase: adhE; alcohol dehydrogenase: yiaY (DAQ1742_02520).
- (2-Naphthyl)methanol => 2-Naphthaldehyde. (2-Naphthyl)methanol + NAD+ <=> 2-Naphthaldehyde + NADH + H+ (R06927, EC 1.1.1.1). Catalysed by S-(hydroxymethyl)glutathione dehydrogenase / alcohol dehydrogenase: adhC; acetaldehyde dehydrogenase / alcohol dehydrogenase: adhE; alcohol dehydrogenase: yiaY.
